# Glycerolipid metabolism - Bacillus anthracis Vollum
KEGG pathway banv00561
Organism: Bacillus anthracis Vollum (Prokaryotes > Bacteria > Bacilli > Bacillus)
Derived from the reference map by orthology, which does not show that the pathway is active here.
Class: Metabolism > Lipid metabolism

[Acylglycerol degradation (module M00098, partly present)]
(1) Triacylglycerol => 1,2-Diacyl-sn-glycerol. Triacylglycerol + H2O <=> 1,2-Diacyl-sn-glycerol + Fatty acid (R02250, EC 3.1.1.3). Catalysed by triacylglycerol lipase: DJ46_3774, DJ46_1390.
(2) 1,2-Diacyl-sn-glycerol => 1-Acylglycerol. 1,2-Diacyl-sn-glycerol + H2O <=> 1-Acylglycerol + Fatty acid (R02687, EC 3.1.1.3). Catalysed by triacylglycerol lipase: DJ46_3774, DJ46_1390.
(3) 1-Acylglycerol => Glycerol. Reaction R01351. No gene is listed for this step.

[Further reactions]
- 1-Acyl-sn-glycerol 3-phosphate => Phosphatidate. Phosphatidate + CoA <=> 1-Acyl-sn-glycerol 3-phosphate + Acyl-CoA (R02241, EC 2.3.1.51). Catalysed by 1-acyl-sn-glycerol-3-phosphate acyltransferase: DJ46_4619, DJ46_1038.
- Glycerol => sn-Glycerol 3-phosphate. ATP + Glycerol <=> ADP + sn-Glycerol 3-phosphate (R00847, EC 2.7.1.30). Catalysed by glycerol kinase: glpK (DJ46_5482).
- Acyl phosphate + sn-Glycerol 3-phosphate => 1-Acyl-sn-glycerol 3-phosphate. Acyl phosphate + sn-Glycerol 3-phosphate <=> 1-Acyl-sn-glycerol 3-phosphate + Orthophosphate (R12241, EC 2.3.1.275). Catalysed by acyl phosphate:glycerol-3-phosphate acyltransferase: plsY (DJ46_2379), plsY (DJ46_2108).
- 1,2-Diacyl-sn-glycerol => Phosphatidate. ATP + 1,2-Diacyl-sn-glycerol <=> ADP + Phosphatidate (R02240, EC 2.7.1.107). Catalysed by diacylglycerol kinase (ATP): dagK (DJ46_4760).
- 1,2-Diacyl-sn-glycerol => 3-D-Glucosyl-1,2-diacylglycerol. UDP-glucose + 1,2-Diacyl-sn-glycerol <=> UDP + 3-D-Glucosyl-1,2-diacylglycerol (R02689, EC 2.4.1.315). Catalysed by processive 1,2-diacylglycerol beta-glucosyltransferase: ugtP (DJ46_4949).
- 3-D-Glucosyl-1,2-diacylglycerol => Diglucosyldiacylglycerol. 3-D-Glucosyl-1,2-diacylglycerol + UDP-glucose <=> Diglucosyldiacylglycerol + UDP (R04377, EC 2.4.1.315). Catalysed by processive 1,2-diacylglycerol beta-glucosyltransferase: ugtP.
- Diglucosyldiacylglycerol => Glycerophosphoglycoglycerolipid. Phosphatidylglycerol + Diglucosyldiacylglycerol <=> 1,2-Diacyl-sn-glycerol + Glycerophosphoglycoglycerolipid (R05081, EC 2.7.8.20). Catalysed by lipoteichoic acid synthase: ltaS1 (DJ46_1710), DJ46_262, DJ46_4126, DJ46_2598.
- alpha-Kojibiosyldiacylglycerol => Glycerophosphoglycoglycerolipid. Phosphatidylglycerol + alpha-Kojibiosyldiacylglycerol <=> 1,2-Diacyl-sn-glycerol + Glycerophosphoglycoglycerolipid (R10849, EC 2.7.8.20). Catalysed by lipoteichoic acid synthase: ltaS1, DJ46_262, DJ46_4126, DJ46_2598.
- Glycerone => Glycerone phosphate. ATP + Glycerone <=> ADP + Glycerone phosphate (R01011, EC 2.7.1.29). Catalysed by triose/dihydroxyacetone kinase / FAD-AMP lyase (cyclizing): dhaK2 (DJ46_5425), dhaK (DJ46_5427).
- D-Glyceraldehyde <=> D-Glycerate. D-Glyceraldehyde + NAD+ + H2O <=> D-Glycerate + NADH + H+ (R01752, EC 1.2.1.3). Catalysed by aldehyde dehydrogenase (NAD+): DJ46_2329, DJ46_1606, DJ46_121.
- D-Glycerate => 2-Phospho-D-glycerate. D-Glycerate + ATP <=> 2-Phospho-D-glycerate + ADP (R08572, EC 2.7.1.165). Catalysed by glycerate 2-kinase: DJ46_1006, DJ46_4562.
- Acyl-[acyl-carrier protein] => Acyl phosphate. Acyl-[acyl-carrier protein] + Orthophosphate <=> Acyl phosphate + Acyl-carrier protein (R12240, EC 2.3.1.274). Catalysed by phosphate acyltransferase: plsX (DJ46_2692).
